One subsystem of AGORA2 Escherichia coli 178900, a genome-scale metabolic model of Escherichia coli 178900, version 2.01: 19 reactions and 24 genes.

- L-aspartate + Water + O2 => Hydrogen peroxide + Ammonium + Oxaloacetate in the cytosol. L-aspartate oxidase (EC 1.4.3.16), encoded by WP_001094487.1 or EC178900_RS16010. MetaNetX MNXR81763.
- L-aspartate + Fumarate => proton + Iminoaspartate + Succinate in the cytosol. L-aspartate oxidase (EC 1.4.3.16), no gene assigned.
- Dihydroxyacetone phosphate + Iminoaspartate => 2 Water + hydrogenphosphate + quinolinate(2-) in the cytosol. quinolinate synthase (EC 4.1.99.-), encoded by 1116108.3.1141.peg. MetaNetX MNXR84092.
- 2 proton + 5-Phospho-alpha-D-ribose 1-diphosphate + quinolinate(2-) => Carbon dioxide + Nicotinate D-ribonucleotide + Diphosphate in the cytosol. Nicotinate-Nucleotide Diphosphorylase (Carboxylating) (EC 2.4.2.19), encoded by 1116108.3.457.peg. Rhea 12736; KEGG R03348; MetaNetX MNXR101980.
- ATP + proton + Nicotinate D-ribonucleotide => Deamino-NAD+ + Diphosphate in the cytosol. Nicotinate-Nucleotide Adenylyltransferase (EC 2.7.7.1, 2.7.7.18), encoded by 1116108.3.1019_4.peg. Rhea 22863; KEGG R03005; MetaNetX MNXR101978.
- ATP + Deamino-NAD+ + Ammonium => AMP + proton + Nicotinamide adenine dinucleotide + Diphosphate in the cytosol. NAD synthase (nh3) (EC 6.3.1.5, 6.3.5.1), encoded by 1116108.3.2190.peg. Rhea 21191; KEGG R00189; MetaNetX MNXR101897.
- ATP + Deamino-NAD+ + L-glutamine + Water => AMP + L-glutamate + proton + Nicotinamide adenine dinucleotide + Diphosphate in the cytosol. NAD Synthase (Glutamine-Hydrolysing) (EC 6.3.5.1), encoded by WP_001383702.1. Rhea 24387; KEGG R00257; MetaNetX MNXR97678.
- 5,6-Dimethylbenzimidazole + Nicotinate D-ribonucleotide => N1-(5-Phospho-alpha-D-ribosyl)-5,6-dimethylbenzimidazole + proton + Nicotinate in the cytosol. Nicotinate-nucleotide dimethylbenzimidazole phosphoribosyltransferase (EC 2.4.2.21), encoded by WP_001193790.1 or EC178900_RS12805. MetaNetX MNXR3837.
- proton + Nicotinate + 5-Phospho-alpha-D-ribose 1-diphosphate => Nicotinate D-ribonucleotide + Diphosphate in the cytosol. NAPRTase (EC 2.4.2.11), encoded by EC178900_RS07085 or WP_001295348.1. MetaNetX MNXR101910.
- Water + Nicotinate D-ribonucleotide => Nicotinate D-ribonucleoside + hydrogenphosphate in the cytosol. Nicotinate D-Ribonucleotide Phosphohydrolase (EC 3.1.3.-, 3.1.3.5), encoded by EC178900_RS04755. Rhea 30938; KEGG R03346; MetaNetX MNXR102027.
- proton + Nicotinate + alpha-D-Ribose 1-phosphate <=> Nicotinate D-ribonucleoside + hydrogenphosphate in the cytosol. nucleotide phosphatase (EC 2.4.2.1), encoded by EC178900_RS26230 or WP_000224879.1. MetaNetX MNXR3856.
- L-aspartate + O2 => Hydrogen peroxide + proton + Iminoaspartate in the cytosol. L-aspartate oxidase (EC 1.4.3.16), encoded by 1116108.3.3091.peg. MetaNetX MNXR81767.
- ATP + Nicotinamide adenine dinucleotide => ADP + proton + Nicotinamide adenine dinucleotide phosphate in the cytosol. NAD Kinase (EC 2.7.1.23), encoded by EC178900_RS16230. Rhea 18632; KEGG R00104; MetaNetX MNXR101882.
- dTTP + Nicotinamide adenine dinucleotide => dTDP + proton + Nicotinamide adenine dinucleotide phosphate in the cytosol. NAD kinase (dTTP) (EC 2.7.1.23), encoded by EC178900_RS16230. MetaNetX MNXR94325.
- ATP + proton + NMN => Nicotinamide adenine dinucleotide + Diphosphate in the cytosol. nicotinamide-nucleotide adenylyltransferase (EC 2.7.7.1, 2.7.7.18), encoded by EC178900_RS26260 or EC178900_RS05410. Rhea 21363; KEGG R00137; MetaNetX MNXR95841.
- ADP + proton + NMN => ATP + N-Ribosylnicotinamide in the cytosol. NMN phosphatase (EC 3.1.3.2), encoded by EC178900_RS26260 or EC178900_RS02200. MetaNetX MNXR4644.
- hydrogenphosphate + N-Ribosylnicotinamide <=> proton + Nicotinamide + alpha-D-Ribose 1-phosphate in the cytosol. Purine-Nucleoside Phosphorylase (EC 2.4.2.-, 2.4.2.1), encoded by EC178900_RS26230 or WP_000224879.1. KEGG R02294; MetaNetX MNXR103048.
- Water + Nicotinamide => Nicotinate + Ammonium in the cytosol. nicotinamidase (EC 3.5.1.19), encoded by EC178900_RS11615. MetaNetX MNXR83458.
- Nicotinamide adenine dinucleotide + Nicotinamide adenine dinucleotide phosphate - reduced <=> Nicotinamide adenine dinucleotide - reduced + Nicotinamide adenine dinucleotide phosphate in the cytosol. NAD(P) transhydrogenase (B-specific) (EC 1.6.1.1), encoded by EC178900_RS23695 or EC178900_RS10740 or (EC178900_RS10735 or WP_001382899.1). MetaNetX MNXR3771.

Subsystem: NAD metabolism